One subsystem of AGORA2 Streptococcus agalactiae GB00555, a genome-scale metabolic model of Streptococcus agalactiae GB00555, version 2.01: 34 reactions and 47 genes.

- H2O + Salicin 6-phosphate -> 2-(Hydroxymethyl)phenol + D-Glucose 6-phosphate in the cytosol. 6-phospho-beta-glucosidase (EC 3.2.1.86), encoded by WP_000215675.1 or WP_000989485.1 or SAG0328_RS115360 or SAG0328_RS119525.
- D-Glucose 6-phosphate <-> beta-D-glucose 6-phosphate in the cytosol. alpha-D-Glucose 6-phosphate ketol-isomerase (EC 5.3.1.9), encoded by SAG0328_RS111960 or QOR44_RS02235 [WP_000148892.1].
- beta-D-glucose 6-phosphate <-> D-Fructose 6-phosphate in the cytosol. beta-D-Glucose 6-phosphate ketol-isomerase (EC 5.3.1.9), encoded by QOR44_RS02235 [WP_000148892.1] or SAG0328_RS111960.
- ATP + D-Fructose 6-phosphate -> ADP + D-Fructose 1,6-bisphosphate + H+ in the cytosol. Phosphofructokinase (EC 2.7.1.11), encoded by 1154919.3.447_22.peg.
- D-Fructose 1,6-bisphosphate <-> Dihydroxyacetone phosphate + Glyceraldehyde 3-phosphate in the cytosol. Fructose-Bisphosphate Aldolase (EC 4.1.2.13), encoded by 1154919.3.21_5.peg.
- Dihydroxyacetone phosphate <-> Glyceraldehyde 3-phosphate in the cytosol. Triose-Phosphate Isomerase (EC 5.3.1.1), encoded by 1154919.3.295_45.peg.
- Glyceraldehyde 3-phosphate + H2O + NADP+ -> 3-Phospho-D-glycerate + 2 H+ + NADPH in the cytosol. glyceraldehyde-3-phosphate dehydrogenase (NADP+) irreversible, encoded by SAG0328_RS119375.
- 3-Phospho-D-glycerate + ATP <-> 3-Phospho-D-glyceroyl phosphate + ADP in the cytosol. Phosphoglycerate Kinase (EC 2.7.2.3), encoded by 1154919.3.1908_30.peg.
- Glyceraldehyde 3-phosphate + NAD+ + phosphate <-> 3-Phospho-D-glyceroyl phosphate + H+ + NADH in the cytosol. Glyceraldehyde-3-Phosphate Dehydrogenase (EC 1.2.1.12, 1.2.1.59), no gene assigned.
- Glyceraldehyde 3-phosphate + NADP+ + phosphate <-> 3-Phospho-D-glyceroyl phosphate + H+ + NADPH in the cytosol. D-Glyceraldehyde-3-phosphate:NADP+ oxidoreductase(phosphorylating) (EC 1.2.1.13, 1.2.1.59), encoded by 1154919.3.356_12.peg.
- D-Glycerate 2-phosphate <-> 3-Phospho-D-glycerate in the cytosol. Phosphoglycerate Mutase (EC 5.4.2.1, 5.4.2.11, 5.4.2.12), encoded by 1154919.3.296_33.peg.
- D-Fructose 1,6-bisphosphate + H2O -> D-Fructose 6-phosphate + phosphate in the cytosol. Fructose-Bisphosphatase (EC 3.1.3.11), encoded by 1154919.3.737_9.peg.
- D-Glucose 6-phosphate <-> D-Fructose 6-phosphate in the cytosol. Glucose-6-Phosphate Isomerase (EC 5.3.1.9), encoded by 1154919.3.1865_27.peg.
- D-Glucose 1-phosphate <-> D-Glucose 6-phosphate in the cytosol. Phosphoglucomutase (EC 5.4.2.2, 5.4.2.5, 5.4.2.8), encoded by WP_000222544.1 or WP_001106852.1 or SAG0328_RS115195.
- H2O + Salicin 6-phosphate -> 2-(Hydroxymethyl)phenol + beta-D-glucose 6-phosphate in the cytosol. Salicin 6 phosphate glucohydrolase (EC 3.2.1.86), encoded by (SAG0328_RS119525 or SAG0328_RS115360 or WP_000989485.1 or WP_000215675.1) or (WP_000215675.1 or WP_000989485.1 or SAG0328_RS119525 or SAG0328_RS115360).
- Arbutin 6-phosphate + H2O -> D-Glucose 6-phosphate + Hydroquinone in the cytosol. Arbutin 6-phosphate glucohydrolase (EC 3.2.1.86), encoded by SAG0328_RS115360 or SAG0328_RS119525 or WP_000989485.1 or WP_000215675.1.
- Arbutin 6-phosphate + H2O -> beta-D-glucose 6-phosphate + Hydroquinone in the cytosol. Arbutin 6-phosphate glucohydrolase (EC 3.2.1.86), encoded by (WP_000989485.1 or WP_000215675.1 or SAG0328_RS119525 or SAG0328_RS115360) or (WP_000989485.1 or WP_000215675.1 or SAG0328_RS119525 or SAG0328_RS115360).
- Ethanol + NAD+ <-> Acetaldehyde + H+ + NADH in the cytosol. alcohol dehydrogenase (ethanol) (EC 1.1.1.1, 1.1.1.71), encoded by (SAG0328_RS113025 or SAG0328_RS113030 or QOR44_RS07990 [WP_001200719.1]) or (SAG0328_RS113030 or SAG0328_RS113025 or QOR44_RS07990 [WP_001200719.1]).
- Acetaldehyde + H2O + NAD+ -> Acetate + 2 H+ + NADH in the cytosol. Aldehyde Dehydrogenase (Acetaldehyde, NAD) (EC 1.2.1.3, 1.2.1.5), encoded by WP_000323650.1.
- Acetate + ATP + CoA -> Acetyl-CoA + AMP + Diphosphate in the cytosol. Acetyl Coenzyme A Synthetase (EC 6.2.1.1), no gene assigned.
- S-Acetyldihydrolipoamide + CoA <-> Acetyl-CoA + dihydrolipoamide in the cytosol. pyruvate dehydrogenase (dihydrolipoamide) reversible (EC 2.3.1.12), encoded by SAG0328_RS119100.
- dihydrolipoamide + NAD+ -> H+ + lipoamide + NADH in the cytosol. pyruvate dehydrogenase (dihydrolipoamide dehydrogenase) (EC 1.8.1.4), encoded by SAG0328_RS119095 or SAG0328_RS118690.
- D-Glyceraldehyde + H2O + NAD+ -> D-glycerate + 2 H+ + NADH in the cytosol. aldehyde dehydrogenase D glyceraldehyde NAD, encoded by WP_000323650.1.
- 6-Phospho-beta-D-glucosyl-(1,4)-D-glucose + H2O -> D-Glucose 6-phosphate + D-glucose in the cytosol. 6-phospho-beta-glucosidase (EC 3.2.1.86), encoded by (SAG0328_RS115360 or SAG0328_RS119525 or WP_000989485.1 or WP_000215675.1) or (WP_000989485.1 or WP_000215675.1 or SAG0328_RS115360 or SAG0328_RS119525).
- beta D-glucose <-> D-glucose in the cytosol. aldose 1-epimerase (glucose), reversible (EC 5.1.3.3), encoded by SAG0328_RS117950 or SAG0328_RS117955.
- ATP + D-glucose -> ADP + D-Glucose 6-phosphate + H+ in the cytosol. Hexokinase (D-Glucose:ATP) (EC 2.7.1.1, 2.7.1.2), encoded by SAG0328_RS117770 or WP_000038546.1.
- D-Glycerate 2-phosphate <-> H2O + Phosphoenolpyruvate in the cytosol. Enolase (EC 4.2.1.11), encoded by 1154919.3.1459_3.peg.
- ADP + H+ + Phosphoenolpyruvate -> ATP + Pyruvate in the cytosol. Pyruvate Kinase (EC 2.7.1.40), encoded by 1154919.3.448_36.peg.
- L-lactate + NAD+ <-> H+ + NADH + Pyruvate in the cytosol. L-Lactate Dehydrogenase (EC 1.1.1.27), encoded by (WP_000197055.1 or QOR44_RS04470 [WP_000127487.1] or SAG0328_RS118855 or SAG0328_RS120920) or (SAG0328_RS120920 or QOR44_RS04470 [WP_000127487.1] or SAG0328_RS118855 or WP_000197055.1).
- ATP + phosphate + Pyruvate -> AMP + H+ + Phosphoenolpyruvate + Diphosphate in the cytosol. Pyruvate,phosphate dikinase. (EC 2.7.9.1), encoded by SAG0328_RS116115 or WP_000448264.1.
- ATP + D-Fructose 1-phosphate -> ADP + D-Fructose 1,6-bisphosphate + H+ in the cytosol. fructose-1-phosphate kinase (EC 2.7.1.56), encoded by (WP_000640758.1 or SAG0328_RS117110) and (SAG0328_RS111255 or WP_000604245.1).
- ATP + D-Glucose 1-phosphate + H+ -> ADP alpha-D-glucoside(2-) + Diphosphate in the cytosol. glucose-1-phosphate adenylyltransferase (EC 2.7.7.27), encoded by SAG0328_RS119225 and (SAG0328_RS119230 or WP_000787290.1).
- ATP + beta D-glucose -> ADP + beta-D-glucose 6-phosphate + H+ in the cytosol. ATPD-glucose 6-phosphotransferase (EC 2.7.1.1), encoded by SAG0328_RS117770 or WP_000038546.1.
- ATP + D-Tagatose 6-phosphate -> ADP + H+ + D-Tagatose 1,6-biphosphate in the cytosol. Phosphofructokinase (EC 2.7.1.11), encoded by ((SAG0328_RS117110 or WP_000640758.1) and (WP_000604245.1 or SAG0328_RS111255)) or SAG0328_RS118940 or SAG0328_RS111455 or WP_000688174.1.

Subsystem: Glycolysis/gluconeogenesis